blankName (saracardoso/Metabolic_Models): Transport reactions (part 21 of 21)
Organism: Homo sapiens
4034 reactions and 586 genes.

reaction | equation | compartment | EC | gene rule | PMID
Transport of Sphingomyelin (D18:1/16:0), Vescicular Transport | Sm (D18:1/16:0), Sphingomyelin [extracellular] -> Sm (D18:1/16:0), Sphingomyelin [cytosol] | several | 3.6.3.1 | - | 11581500, 10856719 Closed in the default model.
Transport of Sphingomyelin (D18:1/16:0), Active Transport | ATP [cytosol] + H2O [cytosol] + Sm (D18:1/16:0), Sphingomyelin [cytosol] -> ADP [cytosol] + H+ [cytosol] + Pi [cytosol] + Sm (D18:1/16:0), Sphingomyelin [extracellular] | several | 3.6.3.44 | ABCB1 or ABCC1 | - Closed in the default model.
Transport of Sphingomyelin (D18:1/16:1) | Sm (D18:1/16:1), Sphingomyelin [cytosol] -> Sm (D18:1/16:1), Sphingomyelin [extracellular] | several | - | - | - Closed in the default model.
Transport of Sphingomyelin (D18:1/16:1), Vescicular Transport | Sm (D18:1/16:1), Sphingomyelin [extracellular] -> Sm (D18:1/16:1), Sphingomyelin [cytosol] | several | 3.6.3.1 | - | 11581500, 10856719 Closed in the default model.
Transport of Sphingomyelin (D18:1/16:1), Active Transport | ATP [cytosol] + H2O [cytosol] + Sm (D18:1/16:1), Sphingomyelin [cytosol] -> ADP [cytosol] + H+ [cytosol] + Pi [cytosol] + Sm (D18:1/16:1), Sphingomyelin [extracellular] | several | 3.6.3.44 | ABCB1 or ABCC1 | - Closed in the default model.
Transport of Sphingomyelin (D18:1/17:0) | Sm (D18:1/17:0), Sphingomyelin [cytosol] -> Sm (D18:1/17:0), Sphingomyelin [extracellular] | several | 2.3.1.13 | - | - Closed in the default model.
Transport of Sphingomyelin (D18:1/17:0), Vescicular | Sm (D18:1/17:0), Sphingomyelin [extracellular] -> Sm (D18:1/17:0), Sphingomyelin [cytosol] | several | 3.6.3.1 | - | 11581500, 10856719 Closed in the default model.
Transport of Sphingomyelin (D18:1/17:0), Active | ATP [cytosol] + H2O [cytosol] + Sm (D18:1/17:0), Sphingomyelin [cytosol] -> ADP [cytosol] + H+ [cytosol] + Pi [cytosol] + Sm (D18:1/17:0), Sphingomyelin [extracellular] | several | 3.6.3.44 | ABCB1 or ABCC1 | - Closed in the default model.
Transport of Sphingomyelin (D18:1/18:0) | Sm (D18:1/18:0), Sphingomyelin [cytosol] -> Sm (D18:1/18:0), Sphingomyelin [extracellular] | several | - | - | - Closed in the default model.
Transport of Sphingomyelin (D18:1/18:0), Vescicular | Sm (D18:1/18:0), Sphingomyelin [extracellular] -> Sm (D18:1/18:0), Sphingomyelin [cytosol] | several | - | - | 11581500, 10856719 Closed in the default model.
Transport of Sphingomyelin (D18:1/18:0), Active | ATP [cytosol] + H2O [cytosol] + Sm (D18:1/18:0), Sphingomyelin [cytosol] -> ADP [cytosol] + H+ [cytosol] + Pi [cytosol] + Sm (D18:1/18:0), Sphingomyelin [extracellular] | several | 3.6.3.44 | ABCB1 or ABCC1 | - Closed in the default model.
Transport of Sphingomyelin (D18:1/18:1) | Sm (D18:1/18:1), Sphingomyelin [cytosol] -> Sm (D18:1/18:1), Sphingomyelin [extracellular] | several | - | - | - Closed in the default model.
Transport of Sphingomyelin (D18:1/18:1), Vescicular | Sm (D18:1/18:1), Sphingomyelin [extracellular] -> Sm (D18:1/18:1), Sphingomyelin [cytosol] | several | - | - | 11581500, 10856719 Closed in the default model.
Transport of Sphingomyelin (D18:1/18:1), Active | ATP [cytosol] + H2O [cytosol] + Sm (D18:1/18:1), Sphingomyelin [cytosol] -> ADP [cytosol] + H+ [cytosol] + Pi [cytosol] + Sm (D18:1/18:1), Sphingomyelin [extracellular] | several | 3.6.3.44 | ABCB1 or ABCC1 | - Closed in the default model.
Transport of Sphingomyelin (D18:1/20:0) | Sm (D18:1/20:0), Sphingomyelin [cytosol] -> Sm (D18:1/20:0), Sphingomyelin [extracellular] | several | - | - | - Closed in the default model.
Transport of Sphingomyelin (D18:1/20:0), Vescicular | Sm (D18:1/20:0), Sphingomyelin [extracellular] -> Sm (D18:1/20:0), Sphingomyelin [cytosol] | several | - | - | 11581500, 10856719 Closed in the default model.
Transport of Sphingomyelin (D18:1/20:0), Active | ATP [cytosol] + H2O [cytosol] + Sm (D18:1/20:0), Sphingomyelin [cytosol] -> ADP [cytosol] + H+ [cytosol] + Pi [cytosol] + Sm (D18:1/20:0), Sphingomyelin [extracellular] | several | 3.6.3.44 | ABCB1 or ABCC1 | - Closed in the default model.
Transport of Sphingomyelin (D18:1/20:1) | Sm (D18:1/20:1), Sphingomyelin [cytosol] -> Sm (D18:1/20:1), Sphingomyelin [extracellular] | several | - | - | - Closed in the default model.
Transport of Sphingomyelin (D18:1/20:1), Vescicular | Sm (D18:1/20:1), Sphingomyelin [extracellular] -> Sm (D18:1/20:1), Sphingomyelin [cytosol] | several | - | - | 11581500, 10856719 Closed in the default model.
Transport of Sphingomyelin (D18:1/20:1), Active | ATP [cytosol] + H2O [cytosol] + Sm (D18:1/20:1), Sphingomyelin [cytosol] -> ADP [cytosol] + H+ [cytosol] + Pi [cytosol] + Sm (D18:1/20:1), Sphingomyelin [extracellular] | several | 3.6.3.44 | ABCB1 or ABCC1 | - Closed in the default model.
Transport of Sphingomyelin (D18:1/21:0) | Sm (D18:1/21:0), Sphingomyelin [cytosol] -> Sm (D18:1/21:0), Sphingomyelin [extracellular] | several | - | - | - Closed in the default model.
Transport of Sphingomyelin (D18:1/21:0), Vescicular | Sm (D18:1/21:0), Sphingomyelin [extracellular] -> Sm (D18:1/21:0), Sphingomyelin [cytosol] | several | - | - | 11581500, 10856719 Closed in the default model.
Transport of Sphingomyelin (D18:1/21:0), Active | ATP [cytosol] + H2O [cytosol] + Sm (D18:1/21:0), Sphingomyelin [cytosol] -> ADP [cytosol] + H+ [cytosol] + Pi [cytosol] + Sm (D18:1/21:0), Sphingomyelin [extracellular] | several | 3.6.3.44 | ABCB1 or ABCC1 | - Closed in the default model.
Transport of Sphingomyelin (D18:1/22:0) | Sm (D18:1/22:0), Sphingomyelin [cytosol] -> Sm (D18:1/22:0), Sphingomyelin [extracellular] | several | - | - | - Closed in the default model.
Transport of Sphingomyelin (D18:1/22:0), Vescicular Transport | Sm (D18:1/22:0), Sphingomyelin [extracellular] -> Sm (D18:1/22:0), Sphingomyelin [cytosol] | several | - | - | 11581500, 10856719 Closed in the default model.
Transport of Sphingomyelin (D18:1/22:0), Active Transport | ATP [cytosol] + H2O [cytosol] + Sm (D18:1/22:0), Sphingomyelin [cytosol] -> ADP [cytosol] + H+ [cytosol] + Pi [cytosol] + Sm (D18:1/22:0), Sphingomyelin [extracellular] | several | 3.6.3.44 | ABCB1 or ABCC1 | - Closed in the default model.
Transport of Sphingomyelin (D18:1/22:1) | Sm (D18:1/22:1), Sphingomyelin [cytosol] -> Sm (D18:1/22:1), Sphingomyelin [extracellular] | several | 2.3.1.13 | - | - Closed in the default model.
Transport of Sphingomyelin (D18:1/22:1), Vescicular | Sm (D18:1/22:1), Sphingomyelin [extracellular] -> Sm (D18:1/22:1), Sphingomyelin [cytosol] | several | - | - | 11581500, 10856719 Closed in the default model.
Transport of Sphingomyelin (D18:1/22:1), Active | ATP [cytosol] + H2O [cytosol] + Sm (D18:1/22:1), Sphingomyelin [cytosol] -> ADP [cytosol] + H+ [cytosol] + Pi [cytosol] + Sm (D18:1/22:1), Sphingomyelin [extracellular] | several | 3.6.3.44 | ABCB1 or ABCC1 | - Closed in the default model.
Transport of Sphingomyelin (D18:1/23:0) | Sm (D18:1/23:0), Sphingomyelin [cytosol] -> Sm (D18:1/23:0), Sphingomyelin [extracellular] | several | - | - | - Closed in the default model.
Transport of Sphingomyelin (D18:1/23:0), Vescicular | Sm (D18:1/23:0), Sphingomyelin [extracellular] -> Sm (D18:1/23:0), Sphingomyelin [cytosol] | several | - | - | 11581500, 10856719 Closed in the default model.
Transport of Sphingomyelin (D18:1/23:0), Active | ATP [cytosol] + H2O [cytosol] + Sm (D18:1/23:0), Sphingomyelin [cytosol] -> ADP [cytosol] + H+ [cytosol] + Pi [cytosol] + Sm (D18:1/23:0), Sphingomyelin [extracellular] | several | 3.6.3.44 | ABCB1 or ABCC1 | - Closed in the default model.
Transport of Sphingomyelin (D18:0/24:0) | Sm (D18:0/24:0), Sphingomyelin [cytosol] -> Sm (D18:0/24:0), Sphingomyelin [extracellular] | several | - | - | - Closed in the default model.
Transport of Sphingomyelin (D18:0/24:0), Vescicular Transport | Sm (D18:0/24:0), Sphingomyelin [extracellular] -> Sm (D18:0/24:0), Sphingomyelin [cytosol] | several | - | - | 11581500, 10856719 Closed in the default model.
Transport of Sphingomyelin (D18:0/24:0), Active Transport | ATP [cytosol] + H2O [cytosol] + Sm (D18:0/24:0), Sphingomyelin [cytosol] -> ADP [cytosol] + H+ [cytosol] + Pi [cytosol] + Sm (D18:0/24:0), Sphingomyelin [extracellular] | several | 3.6.3.44 | ABCB1 or ABCC1 | - Closed in the default model.
Transport of Sphingomyelin (D18:0/25:0) | Sm (D18:0/25:0), Sphingomyelin [cytosol] -> Sm (D18:0/25:0), Sphingomyelin [extracellular] | several | - | - | - Closed in the default model.
Transport of Sphingomyelin (D18:0/25:0), Vescicular Transport | Sm (D18:0/25:0), Sphingomyelin [extracellular] -> Sm (D18:0/25:0), Sphingomyelin [cytosol] | several | - | - | 11581500, 10856719 Closed in the default model.
Transport of Sphingomyelin (D18:0/25:0), Active Transport | ATP [cytosol] + H2O [cytosol] + Sm (D18:0/25:0), Sphingomyelin [cytosol] -> ADP [cytosol] + H+ [cytosol] + Pi [cytosol] + Sm (D18:0/25:0), Sphingomyelin [extracellular] | several | 3.6.3.44 | ABCB1 or ABCC1 | - Closed in the default model.
Transport of 2-Hydroxy-Isocaproate, Extracellular, Uptake | 2-Hydroxy-Isocaproate [extracellular] -> 2-Hydroxy-Isocaproate [cytosol] | several | 3.6.3.44 | - | - Closed in the default model.
Transport of 2-Hydroxy-Isocaproate, Extracellular, Secretion | 2-Hydroxy-Isocaproate [cytosol] -> 2-Hydroxy-Isocaproate [extracellular] | several | - | - | - Closed in the default model.
Facilitated Diffusion via Aquaporin into Extracellular Space | methylamine [cytosol] -> methylamine [extracellular] | several | 3.6.3.44 | AQP8 | 15948717 Closed in the default model.
Transport via Proton Antiport (Ammonium Transporter Rh Type C Or Type B) into Extracellular Space | H+ [cytosol] + methylamine [extracellular] <-> H+ [extracellular] + methylamine [cytosol] | several | - | RHBG or RHCG | -
Uptake via Octn2 Transporter into Extracellular Space | Na+ [extracellular] + hexadecenoylcarnitine(9) [extracellular] -> hexadecenoylcarnitine(9) [cytosol] + Na+ [cytosol] | several | - | SLC1A5 or SLC22A5 | 9685390, 11306651 Closed in the default model.
Passive Diffusion into Extracellular Space | hexadecenoylcarnitine(9) [cytosol] <-> hexadecenoylcarnitine(9) [extracellular] | several | - | - | 26037250
Transport As Vitamin D | calcitriol [extracellular] -> calcitriol [cytosol] | several | - | NPC1L1 or SCARB1 or CD36 | - Closed in the default model.
Assumed Passive Diffusion into Extracellular Space | calcitriol [cytosol] -> calcitriol [extracellular] | several | - | - | -
Transport of Apo B, Extracellular | apoB100 [cytosol] -> apoB100 [extracellular] | several | - | - | - Closed in the default model.
Transport of Apo B, Extracellular | apoB100 [extracellular] -> apoB100 [cytosol] | several | - | - | - Closed in the default model.
Transport of Apo C1, Extracellular | apoC1 [cytosol] -> apoC1 [extracellular] | several | - | - | -
Transport of Apo C1, Extracellular | apoC1 [extracellular] -> apoC1 [cytosol] | several | - | - | - Closed in the default model.
Transport of Apo C2, Extracellular | apoC2 [cytosol] -> apoC2 [extracellular] | several | - | - | - Closed in the default model.
Transport of Apo C2, Extracellular | apoC2 [extracellular] -> apoC2 [cytosol] | several | - | - | - Closed in the default model.
Transport of Apo C3, Extracellular | apoC3 [cytosol] -> apoC3 [extracellular] | several | - | - | - Closed in the default model.
Transport of Apo C3, Extracellular | apoC3 [extracellular] -> apoC3 [cytosol] | several | - | - | - Closed in the default model.
Transport of Apo E, Extracellular | apoE [cytosol] -> apoE [extracellular] | several | - | - | -
Transport of Apo E, Extracellular | apoE [extracellular] -> apoE [cytosol] | several | - | - | - Closed in the default model.
12-Dehydrocholic acid ABC bile acid transporter | ATP [cytosol] + H2O [cytosol] + 12-Dehydrocholic acid; 12-Oxodeoxycholic acid; 12oxo-3alpha,7alpha-Dihydroxy-5beta-cholan-24-oic acid [cytosol] -> ADP [cytosol] + H+ [cytosol] + Pi [cytosol] + 12-Dehydrocholic acid; 12-Oxodeoxycholic acid; 12oxo-3alpha,7alpha-Dihydroxy-5beta-cholan-24-oic acid [extracellular] | several | - | ABCC2 or ABCB11 or ABCC3 or ABCC4 | 25210150, 26579438, 23506869 Closed in the default model.
12-Dehydrocholic acid transport via bicarbonate countertransport | HCO3- [cytosol] + 12-Dehydrocholic acid; 12-Oxodeoxycholic acid; 12oxo-3alpha,7alpha-Dihydroxy-5beta-cholan-24-oic acid [extracellular] -> HCO3- [extracellular] + 12-Dehydrocholic acid; 12-Oxodeoxycholic acid; 12oxo-3alpha,7alpha-Dihydroxy-5beta-cholan-24-oic acid [cytosol] | several | - | SLCO1B3 or SLCO1B1 or SLC51A or SLC51B | 25210150, 26579438 Closed in the default model.
12-Dehydrocholic acid transport via sodium cotransport | 2 Na+ [extracellular] + 12-Dehydrocholic acid; 12-Oxodeoxycholic acid; 12oxo-3alpha,7alpha-Dihydroxy-5beta-cholan-24-oic acid [extracellular] -> 2 Na+ [cytosol] + 12-Dehydrocholic acid; 12-Oxodeoxycholic acid; 12oxo-3alpha,7alpha-Dihydroxy-5beta-cholan-24-oic acid [cytosol] | several | - | SLC10A1 or SLC10A2 | 25210150, 26579438 Closed in the default model.
3-Dehydrochenodeoxycholic acid ABC bile acid transporter | ATP [cytosol] + H2O [cytosol] + 3-Dehydrochenodeoxychollyc acid; 7oxo-3alpha-hydroxy-5beta-cholan-24-oic acid [cytosol] -> ADP [cytosol] + H+ [cytosol] + Pi [cytosol] + 3-Dehydrochenodeoxychollyc acid; 7oxo-3alpha-hydroxy-5beta-cholan-24-oic acid [extracellular] | several | - | ABCC2 or ABCB11 or ABCC3 or ABCC4 | 25210150, 26579438, 23506869 Closed in the default model.
3-Dehydrochenodeoxycholic acid transport via bicarbonate countertransport | HCO3- [cytosol] + 3-Dehydrochenodeoxychollyc acid; 7oxo-3alpha-hydroxy-5beta-cholan-24-oic acid [extracellular] -> HCO3- [extracellular] + 3-Dehydrochenodeoxychollyc acid; 7oxo-3alpha-hydroxy-5beta-cholan-24-oic acid [cytosol] | several | - | SLCO1B3 or SLCO1B1 or SLC51A or SLC51B | 25210150, 26579438 Closed in the default model.
3-Dehydrochenodeoxycholic acid transport via sodium cotransport | 2 Na+ [extracellular] + 3-Dehydrochenodeoxychollyc acid; 7oxo-3alpha-hydroxy-5beta-cholan-24-oic acid [extracellular] -> 2 Na+ [cytosol] + 3-Dehydrochenodeoxychollyc acid; 7oxo-3alpha-hydroxy-5beta-cholan-24-oic acid [cytosol] | several | - | SLC10A1 or SLC10A2 | 25210150, 26579438 Closed in the default model.
3-Dehydrocholic acid  ABC bile acid transporter | ATP [cytosol] + H2O [cytosol] + 3-Dehydrocholic acid; 3oxo-7alpha,12alpha-Dihydroxy-5beta-cholan-24-oic acid [cytosol] -> ADP [cytosol] + H+ [cytosol] + Pi [cytosol] + 3-Dehydrocholic acid; 3oxo-7alpha,12alpha-Dihydroxy-5beta-cholan-24-oic acid [extracellular] | several | - | ABCC2 or ABCB11 or ABCC3 or ABCC4 | 25210150, 26579438, 23506869 Closed in the default model.
3-Dehydrocholic acid  transport via bicarbonate countertransport | HCO3- [cytosol] + 3-Dehydrocholic acid; 3oxo-7alpha,12alpha-Dihydroxy-5beta-cholan-24-oic acid [extracellular] -> HCO3- [extracellular] + 3-Dehydrocholic acid; 3oxo-7alpha,12alpha-Dihydroxy-5beta-cholan-24-oic acid [cytosol] | several | - | SLCO1B3 or SLCO1B1 or SLC51A or SLC51B | 25210150, 26579438 Closed in the default model.
3-Dehydrocholic acid  transport via sodium cotransport | 2 Na+ [extracellular] + 3-Dehydrocholic acid; 3oxo-7alpha,12alpha-Dihydroxy-5beta-cholan-24-oic acid [extracellular] -> 2 Na+ [cytosol] + 3-Dehydrocholic acid; 3oxo-7alpha,12alpha-Dihydroxy-5beta-cholan-24-oic acid [cytosol] | several | - | SLC10A1 or SLC10A2 | 25210150, 26579438 Closed in the default model.
3-dehydro-deoxycholic acid ABC bile acid transporter | ATP [cytosol] + H2O [cytosol] + 3-dehydro-Deoxycholate [cytosol] -> ADP [cytosol] + H+ [cytosol] + Pi [cytosol] + 3-dehydro-Deoxycholate [extracellular] | several | - | ABCC2 or ABCB11 or ABCC3 | 25210150, 26579438 Closed in the default model.
3-dehydro-deoxycholic acid transport via bicarbonate countertransport | HCO3- [cytosol] + 3-dehydro-Deoxycholate [extracellular] -> HCO3- [extracellular] + 3-dehydro-Deoxycholate [cytosol] | several | - | SLCO1B3 or SLCO1B1 or SLC51A or SLC51B | 25210150, 26579438 Closed in the default model.
3-dehydro-deoxycholic acid transport via sodium cotransport | 2 Na+ [extracellular] + 3-dehydro-Deoxycholate [extracellular] -> 2 Na+ [cytosol] + 3-dehydro-Deoxycholate [cytosol] | several | - | SLC10A1 or SLC10A2 | 25210150, 26579438 Closed in the default model.
3-dehydro-lithocholic acid ABC bile acid transporter | ATP [cytosol] + H2O [cytosol] + 3-dehydro-Lithocholate [cytosol] -> ADP [cytosol] + H+ [cytosol] + Pi [cytosol] + 3-dehydro-Lithocholate [extracellular] | several | - | ABCC2 or ABCB11 or ABCC3 | 25210150, 26579438 Closed in the default model.
3-dehydro-lithocholic acid transport via bicarbonate countertransport | HCO3- [cytosol] + 3-dehydro-Lithocholate [extracellular] -> HCO3- [extracellular] + 3-dehydro-Lithocholate [cytosol] | several | - | SLCO1B3 or SLCO1B1 or SLC51A or SLC51B | 25210150, 26579438 Closed in the default model.
3-dehydro-lithocholic acid transport via sodium cotransport | 2 Na+ [extracellular] + 3-dehydro-Lithocholate [extracellular] -> 2 Na+ [cytosol] + 3-dehydro-Lithocholate [cytosol] | several | - | SLC10A1 or SLC10A2 | 25210150, 26579438 Closed in the default model.
7-Dehydrochenodeoxycholic acid ABC bile acid transporter | ATP [cytosol] + H2O [cytosol] + 7-Dehydrochenodeoxycholic acid; 7oxo-3alpha-hydroxy-5beta-cholan-24-oic acid [cytosol] -> ADP [cytosol] + H+ [cytosol] + Pi [cytosol] + 7-Dehydrochenodeoxycholic acid; 7oxo-3alpha-hydroxy-5beta-cholan-24-oic acid [extracellular] | several | - | ABCC2 or ABCB11 or ABCC3 or ABCC4 | 25210150, 26579438, 23506869 Closed in the default model.
7-Dehydrochenodeoxycholic acid transport via bicarbonate countertransport | HCO3- [cytosol] + 7-Dehydrochenodeoxycholic acid; 7oxo-3alpha-hydroxy-5beta-cholan-24-oic acid [extracellular] -> HCO3- [extracellular] + 7-Dehydrochenodeoxycholic acid; 7oxo-3alpha-hydroxy-5beta-cholan-24-oic acid [cytosol] | several | - | SLCO1B3 or SLCO1B1 or SLC51A or SLC51B | 25210150, 26579438 Closed in the default model.
7-Dehydrochenodeoxycholic acid transport via sodium cotransport | 2 Na+ [extracellular] + 7-Dehydrochenodeoxycholic acid; 7oxo-3alpha-hydroxy-5beta-cholan-24-oic acid [extracellular] -> 2 Na+ [cytosol] + 7-Dehydrochenodeoxycholic acid; 7oxo-3alpha-hydroxy-5beta-cholan-24-oic acid [cytosol] | several | - | SLC10A1 or SLC10A2 | 25210150, 26579438 Closed in the default model.
7-Dehydrocholic acid ABC bile acid transporter | ATP [cytosol] + H2O [cytosol] + 7-Dehydrocholic acid; 7-Oxodeoxycholic acid; 7oxo-3alpha,12alpha-Dihydroxy-5beta-cholan-24-oic acid [cytosol] -> ADP [cytosol] + H+ [cytosol] + Pi [cytosol] + 7-Dehydrocholic acid; 7-Oxodeoxycholic acid; 7oxo-3alpha,12alpha-Dihydroxy-5beta-cholan-24-oic acid [extracellular] | several | - | ABCC2 or ABCB11 or ABCC3 or ABCC4 | 25210150, 26579438, 23506869 Closed in the default model.
7-Dehydrocholic acid transport via bicarbonate countertransport | HCO3- [cytosol] + 7-Dehydrocholic acid; 7-Oxodeoxycholic acid; 7oxo-3alpha,12alpha-Dihydroxy-5beta-cholan-24-oic acid [extracellular] -> HCO3- [extracellular] + 7-Dehydrocholic acid; 7-Oxodeoxycholic acid; 7oxo-3alpha,12alpha-Dihydroxy-5beta-cholan-24-oic acid [cytosol] | several | - | SLCO1B3 or SLCO1B1 or SLC51A or SLC51B | 25210150, 26579438 Closed in the default model.
7-Dehydrocholic acid transport via sodium cotransport | 2 Na+ [extracellular] + 7-Dehydrocholic acid; 7-Oxodeoxycholic acid; 7oxo-3alpha,12alpha-Dihydroxy-5beta-cholan-24-oic acid [extracellular] -> 2 Na+ [cytosol] + 7-Dehydrocholic acid; 7-Oxodeoxycholic acid; 7oxo-3alpha,12alpha-Dihydroxy-5beta-cholan-24-oic acid [cytosol] | several | - | SLC10A1 or SLC10A2 | 25210150, 26579438 Closed in the default model.
Cholic acid 3-sulfate ABC bile acid transporter | ATP [cytosol] + H2O [cytosol] + Cholic acid 3-sulfate [cytosol] -> ADP [cytosol] + H+ [cytosol] + Pi [cytosol] + Cholic acid 3-sulfate [extracellular] | several | - | ABCC2 or ABCC3 or ABCG2 or ABCC4 | 19131563, 25210150 Closed in the default model.
Cholic acid 3-sulfate transport via bicarbonate countertransport | HCO3- [cytosol] + Cholic acid 3-sulfate [extracellular] -> HCO3- [extracellular] + Cholic acid 3-sulfate [cytosol] | several | - | SLCO1B3 or SLCO1B1 | 19131563 Closed in the default model.
Coprostanol ABC bile acid transporter | ATP [cytosol] + H2O [cytosol] + Coprostanol [cytosol] -> ADP [cytosol] + H+ [cytosol] + Pi [cytosol] + Coprostanol [extracellular] | several | - | ABCC2 or ABCB11 or ABCC3 or ABCC4 | 25210150, 26579438, 23506869 Closed in the default model.
Coprostanol transport via bicarbonate countertransport | HCO3- [cytosol] + Coprostanol [extracellular] -> HCO3- [extracellular] + Coprostanol [cytosol] | several | - | SLCO1B3 or SLCO1B1 or SLC51A or SLC51B | 25210150, 26579438 Closed in the default model.
Coprostanol transport via sodium cotransport | 2 Na+ [extracellular] + Coprostanol [extracellular] -> 2 Na+ [cytosol] + Coprostanol [cytosol] | several | - | SLC10A1 or SLC10A2 | 25210150, 26579438 Closed in the default model.
Deoxycholic acid 3-sulfate ABC bile acid transporter | ATP [cytosol] + H2O [cytosol] + Deoxycholic acid 3-sulfate [cytosol] -> ADP [cytosol] + H+ [cytosol] + Pi [cytosol] + Deoxycholic acid 3-sulfate [extracellular] | several | - | ABCC2 or ABCC3 or ABCG2 or ABCC4 | 19131563, 25210150 Closed in the default model.
Deoxycholic acid 3-sulfate transport via bicarbonate countertransport | HCO3- [cytosol] + Deoxycholic acid 3-sulfate [extracellular] -> HCO3- [extracellular] + Deoxycholic acid 3-sulfate [cytosol] | several | - | SLCO1B3 or SLCO1B1 | 19131563 Closed in the default model.
Glycocholic acid 3-sulfate ABC bile acid transporter | ATP [cytosol] + H2O [cytosol] + Glycocholic acid 3-sulfate [cytosol] -> ADP [cytosol] + H+ [cytosol] + Pi [cytosol] + Glycocholic acid 3-sulfate [extracellular] | several | - | ABCC2 or ABCC3 or ABCG2 or ABCC4 | 19131563, 25210150 Closed in the default model.
Glycocholic acid 3-sulfate transport via bicarbonate countertransport | HCO3- [cytosol] + Glycocholic acid 3-sulfate [extracellular] -> HCO3- [extracellular] + Glycocholic acid 3-sulfate [cytosol] | several | - | SLCO1B3 or SLCO1B1 | 19131563 Closed in the default model.
Glycochenodeoxycholic acid 3-sulfate ABC bile acid transporter | ATP [cytosol] + H2O [cytosol] + Glycochenodeoxycholic acid 3-sulfate [cytosol] -> ADP [cytosol] + H+ [cytosol] + Pi [cytosol] + Glycochenodeoxycholic acid 3-sulfate [extracellular] | several | - | ABCC2 or ABCC3 or ABCG2 or ABCC4 | 19131563, 25210150 Closed in the default model.
Glycochenodeoxycholic acid 3-sulfate via bicarbonate countertransport | HCO3- [cytosol] + Glycochenodeoxycholic acid 3-sulfate [extracellular] -> HCO3- [extracellular] + Glycochenodeoxycholic acid 3-sulfate [cytosol] | several | - | SLCO1B3 or SLCO1B1 | 19131563 Closed in the default model.
Glycodeoxycholic acid 3-sulfate ABC bile acid transporter | ATP [cytosol] + H2O [cytosol] + Glycodeoxycholic acid 3-sulfate [cytosol] -> ADP [cytosol] + H+ [cytosol] + Pi [cytosol] + Glycodeoxycholic acid 3-sulfate [extracellular] | several | - | ABCC2 or ABCC3 or ABCG2 or ABCC4 | 19131563, 25210150 Closed in the default model.
Glycodeoxycholic acid 3-sulfate via bicarbonate countertransport | HCO3- [cytosol] + Glycodeoxycholic acid 3-sulfate [extracellular] -> HCO3- [extracellular] + Glycodeoxycholic acid 3-sulfate [cytosol] | several | - | SLCO1B3 or SLCO1B1 | 19131563 Closed in the default model.
Glycoursodeoxycholic acid 3-sulfate ABC bile acid transporter | ATP [cytosol] + H2O [cytosol] + Glycoursodeoxycholic acid 3-sulfate [cytosol] -> ADP [cytosol] + H+ [cytosol] + Pi [cytosol] + Glycoursodeoxycholic acid 3-sulfate [extracellular] | several | - | ABCC2 or ABCC3 or ABCG2 or ABCC4 | 19131563, 25210150 Closed in the default model.
Glycoursodeoxycholic acid 3-sulfate via bicarbonate countertransport | HCO3- [cytosol] + Glycoursodeoxycholic acid 3-sulfate [extracellular] -> HCO3- [extracellular] + Glycoursodeoxycholic acid 3-sulfate [cytosol] | several | - | SLCO1B3 or SLCO1B1 | 19131563 Closed in the default model.
hyocholic acid ABC bile acid transporter | ATP [cytosol] + H2O [cytosol] + Hyocholic acid; gamma-Muricholate [cytosol] -> ADP [cytosol] + H+ [cytosol] + Pi [cytosol] + Hyocholic acid; gamma-Muricholate [extracellular] | several | - | ABCC2 or ABCB11 or ABCC3 | 25210150, 26579438 Closed in the default model.
hyocholic acid transport via bicarbonate countertransport | HCO3- [cytosol] + Hyocholic acid; gamma-Muricholate [extracellular] -> HCO3- [extracellular] + Hyocholic acid; gamma-Muricholate [cytosol] | several | - | SLCO1B3 or SLCO1B1 or SLC51A or SLC51B | 25210150, 26579438 Closed in the default model.
Bile salt transport (hyocholic acid) | Hyocholic acid; gamma-Muricholate [cytosol] -> Hyocholic acid; gamma-Muricholate [endoplasmic reticulum] | several | - | - | 15975683 Closed in the default model.
hyocholic acid transport via sodium cotransport | 2 Na+ [extracellular] + Hyocholic acid; gamma-Muricholate [extracellular] -> 2 Na+ [cytosol] + Hyocholic acid; gamma-Muricholate [cytosol] | several | - | SLC10A1 or SLC10A2 | 25210150, 26579438 Closed in the default model.
Isochenodeoxycholic acid ABC bile acid transporter | ATP [cytosol] + H2O [cytosol] + Isochenodeoxycholic acid; 3beta,7alpha-Dihydroxy-5beta-cholanic acid [cytosol] -> ADP [cytosol] + H+ [cytosol] + Pi [cytosol] + Isochenodeoxycholic acid; 3beta,7alpha-Dihydroxy-5beta-cholanic acid [extracellular] | several | - | ABCC2 or ABCB11 or ABCC3 or ABCC4 | 25210150, 26579438, 23506869 Closed in the default model.
Isochenodeoxycholic acid transport via bicarbonate countertransport | HCO3- [cytosol] + Isochenodeoxycholic acid; 3beta,7alpha-Dihydroxy-5beta-cholanic acid [extracellular] -> HCO3- [extracellular] + Isochenodeoxycholic acid; 3beta,7alpha-Dihydroxy-5beta-cholanic acid [cytosol] | several | - | SLCO1B3 or SLCO1B1 or SLC51A or SLC51B | 25210150, 26579438 Closed in the default model.
Isochenodeoxycholic acid transport via sodium cotransport | 2 Na+ [extracellular] + Isochenodeoxycholic acid; 3beta,7alpha-Dihydroxy-5beta-cholanic acid [extracellular] -> 2 Na+ [cytosol] + Isochenodeoxycholic acid; 3beta,7alpha-Dihydroxy-5beta-cholanic acid [cytosol] | several | - | SLC10A1 or SLC10A2 | 25210150, 26579438 Closed in the default model.
Isocholic acid ABC bile acid transporter | ATP [cytosol] + H2O [cytosol] + Isochenodeoxycholic acid; 3beta,7alpha,12alpha-Trihydroxy-5beta-cholanic acid [cytosol] -> ADP [cytosol] + H+ [cytosol] + Pi [cytosol] + Isochenodeoxycholic acid; 3beta,7alpha,12alpha-Trihydroxy-5beta-cholanic acid [extracellular] | several | - | ABCC2 or ABCB11 or ABCC3 or ABCC4 | 25210150, 26579438, 23506869 Closed in the default model.
Isocholic acid transport via bicarbonate countertransport | HCO3- [cytosol] + Isochenodeoxycholic acid; 3beta,7alpha,12alpha-Trihydroxy-5beta-cholanic acid [extracellular] -> HCO3- [extracellular] + Isochenodeoxycholic acid; 3beta,7alpha,12alpha-Trihydroxy-5beta-cholanic acid [cytosol] | several | - | SLCO1B3 or SLCO1B1 or SLC51A or SLC51B | 25210150, 26579438 Closed in the default model.
Isocholic acid transport via sodium cotransport | 2 Na+ [extracellular] + Isochenodeoxycholic acid; 3beta,7alpha,12alpha-Trihydroxy-5beta-cholanic acid [extracellular] -> 2 Na+ [cytosol] + Isochenodeoxycholic acid; 3beta,7alpha,12alpha-Trihydroxy-5beta-cholanic acid [cytosol] | several | - | SLC10A1 or SLC10A2 | 25210150, 26579438 Closed in the default model.
Lithocholic acid 3-sulfate ABC bile acid transporter | ATP [cytosol] + H2O [cytosol] + Lithocholic acid 3-sulfate [cytosol] -> ADP [cytosol] + H+ [cytosol] + Pi [cytosol] + Lithocholic acid 3-sulfate [extracellular] | several | - | ABCC2 or ABCC3 or ABCG2 or ABCC4 | 19131563, 25210150 Closed in the default model.
Lithocholic acid 3-sulfate transport via bicarbonate countertransport | HCO3- [cytosol] + Lithocholic acid 3-sulfate [extracellular] -> HCO3- [extracellular] + Lithocholic acid 3-sulfate [cytosol] | several | - | SLCO1B3 or SLCO1B1 | 19131563 Closed in the default model.
Taurocholic acid 3-sulfate ABC bile acid transporter | ATP [cytosol] + H2O [cytosol] + Taurocholic acid 3-sulfate [cytosol] -> ADP [cytosol] + H+ [cytosol] + Pi [cytosol] + Taurocholic acid 3-sulfate [extracellular] | several | - | ABCC2 or ABCC3 or ABCG2 or ABCC4 | 19131563, 25210150 Closed in the default model.
Taurocholic acid 3-sulfate transport via bicarbonate countertransport | HCO3- [cytosol] + Taurocholic acid 3-sulfate [extracellular] -> HCO3- [extracellular] + Taurocholic acid 3-sulfate [cytosol] | several | - | SLCO1B3 or SLCO1B1 | 19131563 Closed in the default model.
Taurochenodeoxycholic acid 3-sulfate ABC bile acid transporter | ATP [cytosol] + H2O [cytosol] + Taurochenodeoxycholic acid 3-sulfate [cytosol] -> ADP [cytosol] + H+ [cytosol] + Pi [cytosol] + Taurochenodeoxycholic acid 3-sulfate [extracellular] | several | - | ABCC2 or ABCC3 or ABCG2 or ABCC4 | 19131563, 25210150 Closed in the default model.
Taurochenodeoxycholic acid 3-sulfate transport via bicarbonate countertransport | HCO3- [cytosol] + Taurochenodeoxycholic acid 3-sulfate [extracellular] -> HCO3- [extracellular] + Taurochenodeoxycholic acid 3-sulfate [cytosol] | several | - | SLCO1B3 or SLCO1B1 | 19131563 Closed in the default model.
Taurodeoxycholic acid 3-sulfate ABC bile acid transporter | ATP [cytosol] + H2O [cytosol] + Taurodeoxycholic acid 3-sulfate [cytosol] -> ADP [cytosol] + H+ [cytosol] + Pi [cytosol] + Taurodeoxycholic acid 3-sulfate [extracellular] | several | - | ABCC2 or ABCC3 or ABCG2 or ABCC4 | 19131563, 25210150 Closed in the default model.
Taurodeoxycholic acid 3-sulfate transport via bicarbonate countertransport | HCO3- [cytosol] + Taurodeoxycholic acid 3-sulfate [extracellular] -> HCO3- [extracellular] + Taurodeoxycholic acid 3-sulfate [cytosol] | several | - | SLCO1B3 or SLCO1B1 | 19131563 Closed in the default model.
taurohyocholic acid ABC bile acid transporter | ATP [cytosol] + H2O [cytosol] + Taurohyocholic acid; N-(3alpha,6alpha,7alpha-Trihydroxy-5beta-cholan-24-oyl)taurine [cytosol] -> ADP [cytosol] + H+ [cytosol] + Pi [cytosol] + Taurohyocholic acid; N-(3alpha,6alpha,7alpha-Trihydroxy-5beta-cholan-24-oyl)taurine [extracellular] | several | - | ABCC2 or ABCB11 or ABCC3 | 25210150, 26579438 Closed in the default model.
taurohyocholic acid transport via bicarbonate countertransport | HCO3- [cytosol] + Taurohyocholic acid; N-(3alpha,6alpha,7alpha-Trihydroxy-5beta-cholan-24-oyl)taurine [extracellular] -> HCO3- [extracellular] + Taurohyocholic acid; N-(3alpha,6alpha,7alpha-Trihydroxy-5beta-cholan-24-oyl)taurine [cytosol] | several | - | SLCO1B3 or SLCO1B1 or SLC51A or SLC51B | 25210150, 26579438 Closed in the default model.
taurohyocholic acid transport via sodium cotransport | 2 Na+ [extracellular] + Taurohyocholic acid; N-(3alpha,6alpha,7alpha-Trihydroxy-5beta-cholan-24-oyl)taurine [extracellular] -> 2 Na+ [cytosol] + Taurohyocholic acid; N-(3alpha,6alpha,7alpha-Trihydroxy-5beta-cholan-24-oyl)taurine [cytosol] | several | - | SLC10A1 or SLC10A2 | 25210150, 26579438 Closed in the default model.
Tauroursodeoxycholic acid 3-sulfate ABC bile acid transporter | ATP [cytosol] + H2O [cytosol] + Tauroursodeoxycholic acid 3-sulfate [cytosol] -> ADP [cytosol] + H+ [cytosol] + Pi [cytosol] + Tauroursodeoxycholic acid 3-sulfate [extracellular] | several | - | ABCC2 or ABCC3 or ABCG2 or ABCC4 | 19131563, 25210150 Closed in the default model.
Tauroursodeoxycholic acid 3-sulfate transport via bicarbonate countertransport | HCO3- [cytosol] + Tauroursodeoxycholic acid 3-sulfate [extracellular] -> HCO3- [extracellular] + Tauroursodeoxycholic acid 3-sulfate [cytosol] | several | - | SLCO1B3 or SLCO1B1 | 19131563 Closed in the default model.
Ursocholic acid ABC bile acid transporter | ATP [cytosol] + H2O [cytosol] + Ursocholic acid; 3alpha,7beta,12alpha-Trihydroxy-5beta-cholan-24-oic acid; 3alpha,7beta,12alpha-Trihydroxy-5beta-cholanic acid; 7beta-Hydroxyisocholic acid; 7-Epicholic acid [cytosol] -> ADP [cytosol] + H+ [cytosol] + Pi [cytosol] + Ursocholic acid; 3alpha,7beta,12alpha-Trihydroxy-5beta-cholan-24-oic acid; 3alpha,7beta,12alpha-Trihydroxy-5beta-cholanic acid; 7beta-Hydroxyisocholic acid; 7-Epicholic acid [extracellular] | several | - | ABCC2 or ABCB11 or ABCC3 or ABCC4 | 25210150, 26579438, 23506869 Closed in the default model.
Ursocholic acid transport via bicarbonate countertransport | HCO3- [cytosol] + Ursocholic acid; 3alpha,7beta,12alpha-Trihydroxy-5beta-cholan-24-oic acid; 3alpha,7beta,12alpha-Trihydroxy-5beta-cholanic acid; 7beta-Hydroxyisocholic acid; 7-Epicholic acid [extracellular] -> HCO3- [extracellular] + Ursocholic acid; 3alpha,7beta,12alpha-Trihydroxy-5beta-cholan-24-oic acid; 3alpha,7beta,12alpha-Trihydroxy-5beta-cholanic acid; 7beta-Hydroxyisocholic acid; 7-Epicholic acid [cytosol] | several | - | SLCO1B3 or SLCO1B1 or SLC51A or SLC51B | 25210150, 26579438 Closed in the default model.
Ursocholic acid transport via sodium cotransport | 2 Na+ [extracellular] + Ursocholic acid; 3alpha,7beta,12alpha-Trihydroxy-5beta-cholan-24-oic acid; 3alpha,7beta,12alpha-Trihydroxy-5beta-cholanic acid; 7beta-Hydroxyisocholic acid; 7-Epicholic acid [extracellular] -> 2 Na+ [cytosol] + Ursocholic acid; 3alpha,7beta,12alpha-Trihydroxy-5beta-cholan-24-oic acid; 3alpha,7beta,12alpha-Trihydroxy-5beta-cholanic acid; 7beta-Hydroxyisocholic acid; 7-Epicholic acid [cytosol] | several | - | SLC10A1 or SLC10A2 | 25210150, 26579438 Closed in the default model.
MAR10082 | ATP [cytosol] + H2O [cytosol] + omega-muricholic acid [cytosol] -> ADP [cytosol] + H+ [cytosol] + Pi [cytosol] + omega-muricholic acid [extracellular] | several | - | ABCB11 or ABCC3 | 17404808, 19498215 Closed in the default model.
MAR10118 | 2 Na+ [extracellular] + omega-muricholic acid [extracellular] -> 2 Na+ [cytosol] + omega-muricholic acid [cytosol] | several | - | SLC10A1 | 17404808, 19498215 Closed in the default model.
MAR10103 | ATP [cytosol] + H2O [cytosol] + hyocholic acid [cytosol] -> ADP [cytosol] + H+ [cytosol] + Pi [cytosol] + hyocholic acid [extracellular] | several | - | ABCB11 or ABCC3 | 17404808, 19498215 Closed in the default model.
MAR10119 | 2 Na+ [extracellular] + hyocholic acid [extracellular] -> 2 Na+ [cytosol] + hyocholic acid [cytosol] | several | - | SLC10A1 | 17404808, 19498215 Closed in the default model.
MAR10110 | ATP [cytosol] + H2O [cytosol] + dehydrocholic acid [cytosol] -> ADP [cytosol] + H+ [cytosol] + Pi [cytosol] + dehydrocholic acid [extracellular] | several | - | ABCB11 or ABCC3 | 17404808, 19498215 Closed in the default model.
MAR10120 | 2 Na+ [extracellular] + dehydrocholic acid [extracellular] -> 2 Na+ [cytosol] + dehydrocholic acid [cytosol] | several | - | SLC10A1 | 17404808, 19498215 Closed in the default model.
MAR10125 | ATP [cytosol] + H2O [cytosol] + tauro-hyodeoxycholic acid [cytosol] -> ADP [cytosol] + H+ [cytosol] + Pi [cytosol] + tauro-hyodeoxycholic acid [extracellular] | several | - | ABCB11 or ABCC3 | 17404808, 19498215 Closed in the default model.
MAR10127 | 2 Na+ [extracellular] + tauro-hyodeoxycholic acid [extracellular] -> 2 Na+ [cytosol] + tauro-hyodeoxycholic acid [cytosol] | several | - | SLC10A1 | 17404808, 19498215 Closed in the default model.
Boundary reactions, extracellular, both ways: lathosterol.